Cardiolipin Biosynthesis CL(14:0/14:1(9Z)/14:1(11Z)/28:1(11Z)) (SMP0007629, PW008487)

Organism: Saccharomyces cerevisiae
Category: Metabolite Pathway / Metabolic

Summary:
The biosynthesis of cardiolipin (CL) begins in the endoplasmic reticulum. Glycerone phosphate interacts with an NADPH resulting in the release of NADP and glycerol 3-phosphate. Glycerol 3-phosphate reacts with glycerol-3-phosphate O-acyltransferase resulting in the release of 1-acyl-sn-glycerol 3-phosphate (lysophosphatidic acid or LysoPA). The resulting compound reacts with an acyl-CoA via lysophosphatidate acyltransferase, resulting in the release of a phosphatidic acid (PA or 1,2-diacyl-sn-glycerol 3-phosphate). Phosphatidic acid is transported to the mitochondrial outer membrane. Once in, it gets transported into the mitochondrial inner membrane. The phosphatidic acid reacts with cytidine triphosphate through a phosphatidate cytidyltransferase resulting in the release of a CDP-diacylglycerol (CDP-DG). The resulting compound reacts with a glycerol 3-phosphate through a CDP-diacylglycerol-glycerol-3-phosphate 3-phosphatidyltransferase resulting in the release of cytidine monophosphate and phosphatidylglycerophosphate (PGP). PGP reacts with phosphatidylglycerophosphatase GEP4 resulting in the release of phosphatidylglycerol (PG). PG reacts with a CDP-DG through a cardiolipin synthase resulting in the release of CL and cytidine monophosphate. Cardiolipin remodelling begins with the removal of an acyl chain to form 1-monolysocardiolipin (1-MLCL) via the lipase Cld1p. This is followed by the enzyme Taz1p transferring an acyl chain from a phospholipid (e.g. phosphatidylcholine) to reform cardiolipin.

Reactions:
1. Hydrogen Ion + Glycerone phosphate + NADPH => NADP + Glycerol 3-phosphate
2. (2E)-Hexadecenoyl-CoA + Glycerol 3-phosphate => Coenzyme A + 1-palmitoylglycerol 3-phosphate; enzyme: Glycerol-3-phosphate O-acyltransferase (GPT2, SCT1)
3. Palmityl-CoA + 1-palmitoylglycerol 3-phosphate => Coenzyme A + PA(14:0/14:1(9Z)); enzyme: oleoyl-CoA: lysophosphatidate acyltransferase (LOA1, ALE1, TGL4, SLC1, TGL5)
4. Transport: PA(14:0/14:1(9Z)) [Mitochondrial Outer Membrane] => PA(14:0/14:1(9Z)) [Inner Membrane]; transporter: Ups1/Mdm35p heterodimer (UPS1, MDM35)
5. Transport: PA(14:0/14:1(9Z)) [Endoplasmic Reticulum] => PA(14:0/14:1(9Z)) [Mitochondrial Outer Membrane]; transporter: ERMES COMPLEX (MMM1, MDM12, MDM10, MDM34)
6. PA(14:0/14:1(9Z)) + Cytidine triphosphate + Hydrogen Ion => CDP-DG(14:0/14:1(9Z)) + Pyrophosphate; enzyme: Phosphatidate cytidylyltransferase (CDS1, TAM41); EC 2.7.7.41
7. CDP-DG(14:0/14:1(9Z)) + Glycerol 3-phosphate => Cytidine monophosphate + PGP(16:0/16:0) + Hydrogen Ion; enzyme: CDP-diacylglycerol--glycerol-3-phosphate 3-phosphatidyltransferase (PGS1); EC 2.7.8.5
8. Water + PGP(16:0/16:0) => PG(16:0/16:0) + Phosphate; enzyme: Phosphatidylglycerophosphatase GEP4, mitochondrial (GEP4); EC 3.1.3.27
9. PG(16:0/16:0) + CDP-DG(14:1(11Z)/28:1(11Z)) => Cytidine monophosphate + Hydrogen Ion + CL(14:0/14:1(9Z)/14:1(11Z)/28:1(11Z)); enzyme: Cardiolipin synthase (CMP-forming) (CRD1); EC 2.7.8.41
10. CL(14:0/14:1(9Z)/14:1(11Z)/28:1(11Z)) => CL(14:0/14:1(9Z)/14:1(11Z)/28:1(11Z)) (the change is not specified)
11. CL(14:0/14:1(9Z)/14:1(11Z)/28:1(11Z)) => 1-MLCL(0:0/16:0/16:0/16:0); enzyme: lipase Cldp1 (CENPK1137D_3078)
12. 1-MLCL(0:0/16:0/16:0/16:0) => 2-MLCL(16:0/16:0/16:0/0:0)
13. 2-MLCL(16:0/16:0/16:0/0:0) => 2-MLCL(16:0/16:0/16:0/0:0) (the change is not specified)
14. 2-MLCL(16:0/16:0/16:0/0:0) => CL(14:0/14:1(9Z)/14:1(11Z)/28:1(11Z)); enzyme: transacylase Taz1p (CENPK1137D_1833)

Proteins:
Glycerol-3-phosphate O-acyltransferase 2 (GPT2, P36148); Glycerol-3-phosphate O-acyltransferase 1 (SCT1, P32784); acyl-CoA:lyso-phospholipid acyltransferase (ALE1, Q08548); Probable 1-acyl-sn-glycerol-3-phosphate acyltransferase (SLC1, P33333); Lipase 4 (TGL4, P36165); Lysophosphatidic acid:oleoyl-CoA acyltransferase 1 (LOA1, Q06508); Lipase 5 (TGL5, Q12043); CDP-diacylglycerol--glycerol-3-phosphate 3-phosphatidyltransferase (PGS1, P25578); Phosphatidate cytidylyltransferase, mitochondrial (TAM41, P53230); Phosphatidylglycerophosphatase GEP4, mitochondrial (GEP4, P38812); Protein UPS1, mitochondrial (UPS1, Q05776); Mitochondrial distribution and morphology protein 34 (MDM34, P53083); Phosphatidate cytidylyltransferase (CDS1, P38221); Mitochondrial distribution and morphology protein 35 (MDM35, O60200); Maintenance of mitochondrial morphology protein 1 (MMM1, P41800); Mitochondrial distribution and morphology protein 10 (MDM10, P18409); Mitochondrial distribution and morphology protein 12 (MDM12, Q92328); Cardiolipin synthase (CMP-forming) (CRD1, Q07560); lipase Cldp1 (CENPK1137D_3078, N1P9W4); transacylase Taz1p (CENPK1137D_1833, N1NWI7)

Metabolites:
(2E)-Hexadecenoyl-CoA; 1-MLCL(0:0/16:0/16:0/16:0); 1-palmitoylglycerol 3-phosphate; 2-MLCL(16:0/16:0/16:0/0:0); CDP-DG(14:0/14:1(9Z)); CDP-DG(14:1(11Z)/28:1(11Z)); CL(14:0/14:1(9Z)/14:1(11Z)/28:1(11Z)); Coenzyme A; Cytidine monophosphate; Cytidine triphosphate; Glycerol 3-phosphate; Glycerone phosphate; Hydrogen Ion; NADP; NADPH; PA(14:0/14:1(9Z)); PG(16:0/16:0); PGP(16:0/16:0); Palmityl-CoA; Phosphate; Pyrophosphate; Water

References:
PMID 8196651, PMID 7961476, PMID 15210723, PMID 7476212, PMID 8789261, PMID 9169874, PMID 11544256, PMID 8196765, PMID 24374639, PMID 7608137, PMID 1332308, PMID 8972579, PMID 8203164